glycogen biosynthesis III (from alpha-maltose 1-phosphate) in an organism or community that the file does not name
Subsystem of Rectum.out.p_ctg.gfa.seq.fa.len.circular.fa.160 (ParkinsonLab/ChickenGIT_modeling), a genome-scale metabolic model of an organism or community that the file does not name. It holds 5 reactions and 1 gene.

reaction | equation | compartment | EC | gene rule | PMID
rxn00704_c0: alpha-D-Glucose 1-phosphate 1,6-phosphomutase | Glucose-1-phosphate ⇌ D-glucose-6-phosphate | cytosol | 5.4.2.2, 2.7.5.1 | Rectum_out_p_ctg_gfa_seq_fa_len_circular_1622161_1620587 | -
rxn00778_c0: D-Ribose 1,5-phosphomutase | Ribose 1-phosphate ⇌ ribose-5-phosphate | cytosol | 5.4.2.2, 2.7.5.1 | Rectum_out_p_ctg_gfa_seq_fa_len_circular_1622161_1620587 | -
rxn02379_c0: alpha-D-Hexose 1-phosphate 1,6-phosphomutase | alpha-D-Hexose 1-phosphate ⇌ alpha-D-Hexose 6-phosphate | cytosol | 5.4.2.2, 2.7.5.1 | Rectum_out_p_ctg_gfa_seq_fa_len_circular_1622161_1620587 | -
rxn12204_c0: alpha-D-glucose 1,6-phosphomutase | Glucose-1-phosphate ⇌ beta-D-Glucose 6-phosphate | cytosol | 5.4.2.2, 2.7.5.1 | Rectum_out_p_ctg_gfa_seq_fa_len_circular_1622161_1620587 | -
rxn15115_c0: D-Ribose 1,5-phosphomutase | Ribose 1-phosphate ⇌ alpha-D-Ribose 5-phosphate | cytosol | 5.4.2.2, 2.7.5.1 | Rectum_out_p_ctg_gfa_seq_fa_len_circular_1622161_1620587 | -